One subsystem of PlantCoreMetabolism v1.3.0 (NAMlab/PlantEd), a genome-scale metabolic model of an organism or community that the file does not name: 6 reactions.

1. RXN-7984:NIL, EC 1.10.99.3
   ASCORBATE + CPD1F-133 => L-DEHYDRO-ASCORBATE + H2O + CPD1F-131  (plastid)

2. RXN-7985:NIL, EC 1.10.99.3
   ASCORBATE + CPD1F-131 => L-DEHYDRO-ASCORBATE + CPD1F-130 + H2O  (plastid)

3. RXN-7984:NIL, EC 1.10.99.3
   ASCORBATE + CPD1F-133 => L-DEHYDRO-ASCORBATE + CPD1F-131 + H2O  (plastid)

4. RXN-7985:NIL, EC 1.10.99.3
   ASCORBATE + CPD1F-131 => CPD1F-130 + L-DEHYDRO-ASCORBATE + H2O  (plastid)

5. RXN-7984:NIL, EC 1.10.99.3
   ASCORBATE + CPD1F-133 => L-DEHYDRO-ASCORBATE + CPD1F-131 + H2O  (plastid)

6. RXN-7985:NIL, EC 1.10.99.3
   ASCORBATE + CPD1F-131 => CPD1F-130 + L-DEHYDRO-ASCORBATE + H2O  (plastid)

Subsystem: antheraxanthinandviolaxanthinbiosynthesis